One subsystem of AL1 (cdanielmachado/yeast_36_strains), a genome-scale metabolic model of Saccharomyces cerevisiae S288C: 6 reactions and 6 genes.
The model file names no subsystems; reactions are grouped by the subsystem or pathway that their identifiers have in BiGG, VMH, KEGG or MetaCyc, so a group may be only a fragment of its pathway.

- H2O + 0.005 Phosphatidyl 1D myo inositol yeast specific -> 0.02 Decanoate (n-C10:0) + 0.06 Dodecanoate (n-C12:0) + 0.5 Sn-Glycero-3-phospho-1-inositol + H+ + 0.27 Hexadecanoate (n-C16:0) + 0.17 Hexadecenoate (n-C16:1) + 0.05 Octadecanoate (n-C18:0) + 0.24 Octadecenoate (n-C18:1) + 0.09 Octadecadienoate n C182 + 0.1 Tetradecanoate (n-C14:0) in the extracellular space. Phospholipase B  phosphatidylinositol   yeast specific  extracellular, encoded by PLB2 [YMR006C] or PLB1 [YMR008C] or PLB3 [YOL011W].
- H2O + 0.005 Phosphatidylcholine yeast specific -> 0.02 Decanoate (n-C10:0) + 0.06 Dodecanoate (n-C12:0) + 0.5 Sn-Glycero-3-phosphocholine + H+ + 0.27 Hexadecanoate (n-C16:0) + 0.17 Hexadecenoate (n-C16:1) + 0.05 Octadecanoate (n-C18:0) + 0.24 Octadecenoate (n-C18:1) + 0.09 Octadecadienoate n C182 + 0.1 Tetradecanoate (n-C14:0) in the cytosol. Phospholipase B  phosphatidylcholine   yeast specific, encoded by NTE1 [YML059C].
- H2O + 0.005 Phosphatidylcholine yeast specific -> 0.02 Decanoate (n-C10:0) + 0.06 Dodecanoate (n-C12:0) + 0.5 Sn-Glycero-3-phosphocholine + H+ + 0.27 Hexadecanoate (n-C16:0) + 0.17 Hexadecenoate (n-C16:1) + 0.05 Octadecanoate (n-C18:0) + 0.24 Octadecenoate (n-C18:1) + 0.09 Octadecadienoate n C182 + 0.1 Tetradecanoate (n-C14:0) in the extracellular space. Phospholipase B  phosphatidylcholine   yeast specific  extracellular, encoded by PLB2 [YMR006C] or PLB1 [YMR008C].
- H2O + 0.01 Phosphatidylcholine yeast specific -> Choline + H+ + 0.01 Phosphatidate yeast specific in the cytosol. Phospholipase D  yeast specific, encoded by SPO14 [YKR031C].
- ATP + Myo-Inositol hexakisphosphate -> ADP + 5 Diphosphoinositol pentakisphosphate in the cytosol. 5 diphosphoinositol 1 2 3 4 6 pentakisphosphate synthase (EC 2.7.4.21), encoded by KCS1 [YDR017C].
- ATP + 1D myo Inositol 1 3 4 5 6 pentakisphosphate -> ADP + Diphosphoinositol tetrakisphosphate in the cytosol. Diphosphoinositol 1 3 4 6 tetrakisphosphate synthase, encoded by KCS1 [YDR017C].

Subsystem: Phospholipid Metabolism